One subsystem of YK0002 (franciscozorrilla/melanie_screen_GEMs), a genome-scale metabolic model of an organism or community that the file does not name: 7 reactions and 11 genes.
The model file names no subsystems; reactions are grouped by the subsystem or pathway that their identifiers have in BiGG, VMH, KEGG or MetaCyc, so a group may be only a fragment of its pathway.

1. Alanine racemase, EC 5.1.1.1
   L-Alanine <=> D-Alanine  (cytosol)
   Genes: NZ_CP030105_1_104

2. L-alanine transaminase, EC 2.6.1.2
   2-Oxoglutarate + L-Alanine <=> L-Glutamate + Pyruvate  (cytosol)
   Genes: NZ_CP030105_1_1855 or NZ_CP030105_1_827

3. Aspartate transaminase, EC 2.6.1.1
   2-Oxoglutarate + L-Aspartate <=> L-Glutamate + Oxaloacetate  (cytosol)
   Genes: NZ_CP030105_1_1156 or NZ_CP030105_1_221 or NZ_CP030105_1_827 or NZ_CP030105_1_829

4. L-asparaginase, EC 3.5.1.38
   L-Asparagine + H2O => L-Aspartate + Ammonium  (cytosol)
   Genes: NZ_CP030105_1_1899

5. Asparagine synthase (glutamine-hydrolysing), EC 6.3.5.4
   L-Aspartate + ATP + L-Glutamine + H2O => AMP + L-Asparagine + L-Glutamate + H+ + Diphosphate  (cytosol)
   Genes: NZ_CP030105_1_1886 or NZ_CP030105_1_453

6. Asparagine synthetase, EC 6.3.1.1
   L-Aspartate + ATP + Ammonium => AMP + L-Asparagine + H+ + Diphosphate  (cytosol)
   Genes: NZ_CP030105_1_434

7. L-aspartase, EC 4.3.1.1
   L-Aspartate => Fumarate + Ammonium  (cytosol)
   Genes: NZ_CP030105_1_1981

Subsystem: Alanine and Aspartate Metabolism